2014_11_19_rxns_removed (marichards/methanococcus): Reactions with no subsystem
Organism: an organism or community that the file does not name
200 reactions and 122 genes.

1. aminopeptidase
   H + H2O + met-L-ala-L <=> L-Methionine + L-Alanine  (cytosol)
   Genes: mmp1204 or mmp1444

2. aminopeptidase
   H2O + ala-L-Thr-L <=> L-Alanine + L-Threonine  (cytosol)
   Genes: mmp1204 or mmp1444

3. aminopeptidase
   H2O + ala-L-glu-L <=> L-Alanine + L-Glutamate  (cytosol)
   Genes: mmp1204 or mmp1444

4. aminopeptidase, EC 3.4.13.18
   H2O + L-alanylglycine <=> L-Alanine + Glycine  (cytosol)
   Genes: mmp1204 or mmp1444

5. aminopeptidase, EC 3.4.13.18
   H2O + gly-asp-L <=> L-Aspartate + Glycine  (cytosol)
   Genes: mmp1204 or mmp1444

6. Gly-Cys aminopeptidase, EC 3.4.11.2
   H2O + Gly-Cys <=> Glycine + L-Cysteine  (cytosol)
   Genes: mmp1204 or mmp1444

7. aminopeptidase
   H2O + gly-asn-L <=> Glycine + L-Asparagine  (cytosol)
   Genes: mmp1204 or mmp1444

8. Gly-Leu aminopeptidase, EC 3.4.11.2
   H2O + Gly-Leu <=> Glycine + L-Leucine  (cytosol)
   Genes: mmp1204 or mmp1444

9. aminopeptidase, EC 3.4.13.18
   H2O + Gly-Gln <=> Glycine + L-Glutamine  (cytosol)
   Genes: mmp1204 or mmp1444

10. Gly-Phe aminopeptidase, EC 3.4.11.2
   H2O + Gly-Phe <=> Glycine + L-Phenylalanine  (cytosol)
   Genes: mmp1204 or mmp1444

11. aminopeptidase
   H2O + gly-glu-L <=> Glycine + L-Glutamate  (cytosol)
   Genes: mmp1204 or mmp1444

12. Gly-Try aminopeptidase, EC 3.4.11.2
   H2O + Gly-Tyr <=> Glycine + L-Tyrosine  (cytosol)
   Genes: mmp1204 or mmp1444

13. aminopeptidase, EC 3.4.13.18
   H2O + Gly-Met <=> L-Methionine + Glycine  (cytosol)
   Genes: mmp1204 or mmp1444

14. Hydrogenobyrinate  <=> Hydrogenobyrinate a,c diamide
   H2O + 2 ATP + 2 L-Glutamine + Hydrogenobyrinate <=> 2 ADP + PPi + 2 L-Glutamate + Hydrogenobyrinate_diamide  (cytosol)
   Genes: mmp1478 or mmp1477 or mmp0028

15. 4-Hydroxy-L-glutamate:2-oxoglutarate aminotransferase, EC 2.6.1.23, 2.6.1.1
   2-Oxoglutarate + 4-Hydroxy-L-glutamate <=> L-Glutamate + 4-Hydroxy-2-oxoglutarate  (cytosol)
   Genes: mmp1396 or mmp1216 or mmp1072

16. LL-2,6-diaminoheptanedioate:2-oxoglutarate aminotransferase, EC 4.2.1.-
   H + H2O + L-Glutamate + tetrahydrodipicolinate <=> LL-2_6-Diaminopimelate + 2-oxoglutarate  (cytosol)
   Genes: mmp1527

17. aminopeptidase, EC 3.4.13.18
   H2O + Ala-Gln <=> L-Alanine + L-Glutamine  (cytosol)
   Genes: mmp1204 or mmp1444

18. aminopeptidase, EC 3.4.13.18
   H2O + ala-L-asp-L <=> L-Alanine + L-Aspartate  (cytosol)
   Genes: mmp1204 or mmp1444

19. aminopeptidase, EC 3.4.13.18
   H2O + Ala-His <=> L-Alanine + L-Histidine  (cytosol)
   Genes: mmp1204 or mmp1444

20. NCAIR synthetase and NCAIR mutase
   ATP + AIR + H2CO3 => H + Phosphate + 5'-Phosphoribosyl-4-carboxy-5-aminoimidazole + ADP  (cytosol)
   Genes: mmp0282

21. isohexadecanoyl-phosphatidate cytidylyltransferase, EC 2.7.7.41
   1_2-diisohexadecanoyl-sn-glycerol_3-phosphate + CTP <=> CDP-1_2-diisohexadecanoylglycerol + PPi  (cytosol)
   Genes: mmp1698

22. isohexadecanoyl-CDPdiacylglycerol-serine O-phosphatidyltransferase, EC 2.7.8.8
   L-Serine + CDP-1_2-diisohexadecanoylglycerol => H + CMP + Diisohexadecanoylphosphatidylserine  (cytosol)
   Genes: mmp1171

23. D-Glucose-6-phosphate ketol-isomerase, EC 5.3.1.9
   D-glucose-6-phosphate <=> D-fructose-6-phosphate  (cytosol)
   Genes: mmp1295

24. ADP:D-fructose-6-phosphate 1-phosphotransferase, EC 2.7.1.146
   ADP + D-fructose-6-phosphate <=> D-fructose-1_6-bisphosphate + AMP  (cytosol)
   Genes: mmp1296

25. NAD kinase (dTTP), EC 2.7.1.23
   NAD + TTP <=> NADP + dTDP  (cytosol)
   Genes: mmp1489

26. myristoyl-lipoteichoic acid synthesis (n=24), linked, N-acetylglucosamine substituted, EC 2.7.8.-
   Myristoyllipoteichoic_acid_n=24__linked__unsubstituted + 24 UDP-N-acetylglucosamine <=> 24 UDP + Myristoyllipoteichoic_acid_n=24__linked__N-acetyl-D-glucosamine  (cytosol)
   Genes: mmp1423

27. FACOAL150(ISO), EC 6.2.1.3
   H + CoA + ATP + fa3 => PPi + AMP + Iso C150 CoA C36H60N7O17P3S1  (cytosol)
   Genes: mmp0566

28. Undecaprenyl-diphospho-N-acetylmuramoyl-(N-acetylglucosamine)-, EC 6.3.1.2
   ATP + NH3 + Undecaprenyl-diphospho-N-acetylmuramoyl-N-acetylglucosamine-L-ala-D-glu-meso-2-6-diaminopimeloyl-D-ala-D-ala => H + Phosphate + ADP + Undecaprenyl-diphospho-N-acetylmuramoyl-N-acetylglucosamine-L-alanyl-D-glutaminyl-meso-2_6-diaminopimeloyl-D-alanyl-D-alanine  (cytosol)
   Genes: mmp1206

29. S-adenosyl-L-methionine:cobalt-factor-II C20-methyltransferase, EC 2.1.1.151
   S-Adenosyl-L-methionine + Cobalt-precorrin_2 <=> H + S-Adenosyl-homocysteine + Cobalt-precorrin_3  (cytosol)
   Genes: mmp0319

30. Protein biosynthesis
   => Protein_biosynthesis  (cytosol)
   Genes: mmp1060 and mmp0326 and mmp0946 and mmp0575 and mmp0397 and mmp1592 and mmp1255 and mmp1011 and mmp1026 and mmp1474 and mmp0697 and mmp1510 and mmp0263 and mmp1614 and mmp0584 and mmp1496 and mmp0414 and mmp1616

31. anteisoheptadecanoyl-lipoteichoic acid synthesis (n=24), linked, N-acetylglucosamine substituted, EC 2.7.8.-
   24 UDP-N-acetylglucosamine + Anteisoheptadecanoyllipoteichoic_acid_n=24__linked__unsubstituted <=> 24 UDP + Anteisoheptadecanoyllipoteichoic_acid_n=24__linked__N-acetyl-D-glucosamine  (cytosol)
   Genes: mmp1423

32. 2-Acetolactate carboxy-lyase, EC 4.1.1.5
   H + ALCTT => CO2 + ACTN  (cytosol)
   Genes: mmp0613

33. DNA replication
   => DNA_replication  (cytosol)
   Genes: (mmp0402 or mmp1397) and mmp1516 and mmp0594 and mmp0956 and mmp1286 and mmp0970

34. succinate dehyrdogenase
   Ubiquinone-8 + FADH2 => FAD + Ubiquinol-8  (cytosol)
   Genes: mmp1277 and mmp1067

35. CDP-diacylglycerol synthetase (n-C14:1), EC 2.7.7.41
   CTP + 1_2-ditetradec-7-enoyl-sn-glycerol_3-phosphate <=> PPi + CDP-1_2-ditetradec-7-enoylglycerol  (cytosol)
   Genes: mmp1698

36. Phosphatidylserine syntase (n-C14:1), EC 2.7.8.8
   L-Serine + CDP-1_2-ditetradec-7-enoylglycerol => H + CMP + phosphatidylserine_ditetradec-7-enoyl  (cytosol)
   Genes: mmp1171

37. 2-Acetolactate methylmutase, EC 5.4.99.3, 1.1.1.86
   ALCTT <=> 2-Oxo-3-hydroxyisovalerate  (cytosol)
   Genes: mmp0654

38. CDP-diacylglycerol synthetase (n-C16:0), EC 2.7.7.41
   CTP + 1_2-dihexadecanoyl-sn-glycerol_3-phosphate <=> PPi + CDP-1_2-dihexadecanoylglycerol  (cytosol)
   Genes: mmp1698

39. Phosphatidylserine syntase (n-C16:0), EC 2.7.8.8
   L-Serine + CDP-1_2-dihexadecanoylglycerol => H + CMP + phosphatidylserine_dihexadecanoyl  (cytosol)
   Genes: mmp1171

40. CDP-diacylglycerol synthetase (n-C18:1), EC 2.7.7.41
   CTP + 1_2-dioctadec-11-enoyl-sn-glycerol_3-phosphate <=> PPi + CDP-1_2-dioctadec-11-enoylglycerol  (cytosol)
   Genes: mmp1698

41. Phosphatidylserine syntase (n-C18:1), EC 2.7.8.8
   L-Serine + CDP-1_2-dioctadec-11-enoylglycerol => H + CMP + phosphatidylserine_dioctadec-11-enoyl  (cytosol)
   Genes: mmp1171

42. isohexadecanoyl-lipoteichoic acid synthesis (n=24), linked, N-acetylglucosamine substituted, EC 2.7.8.-
   24 UDP-N-acetylglucosamine + Isohexadecanoyllipoteichoic_acid_n=24__linked__unsubstituted <=> 24 UDP + Isohexadecanoyllipoteichoic_acid_n=24__linked__N-acetyl-D-glucosamine  (cytosol)
   Genes: mmp1423

43. stearoyl-lipoteichoic acid synthesis (n=24), linked, N-acetylglucosamine substituted, EC 2.7.8.-
   24 UDP-N-acetylglucosamine + Stearoyllipoteichoic_acid_n=24__linked__unsubstituted <=> 24 UDP + Stearoyllipoteichoic_acid_n=24__linked__N-acetyl-D-glucosamine  (cytosol)
   Genes: mmp1423

44. FACOAL160(ISO), EC 6.2.1.3
   H + CoA + ATP + fa6 => PPi + AMP + Iso C160 CoA C37H62N7O17P3S1  (cytosol)
   Genes: mmp0566

45. Dihydrolipoamide:NAD+ oxidoreductase, EC 1.8.1.4
   NAD + Dihydrolipoamide <=> H + NADH + Lipoamide  (cytosol)
   Genes: mmp1332

46. hydrogen peroxide reductase (thioredoxin), EC 1.11.1.-
   Reduced thioredoxin + H2O2 => Oxidized thioredoxin + 2 H2O  (cytosol)
   Genes: mmp1635 or mmp0958

47. isotetradecanoyl-phosphatidate cytidylyltransferase, EC 2.7.7.41
   CTP + 1_2-diisotetradecanoyl-sn-glycerol_3-phosphate <=> PPi + CDP-1_2-diisotetradecanoylglycerol  (cytosol)
   Genes: mmp1698

48. isotetradecanoyl-CDPdiacylglycerol-serine O-phosphatidyltransferase, EC 2.7.8.8
   L-Serine + CDP-1_2-diisotetradecanoylglycerol => H + CMP + Diisotetradecanoylphosphatidylserine  (cytosol)
   Genes: mmp1171

49. RNA transcription
   => RNA_transcription  (cytosol)
   Genes: mmp1526 and mmp0323

50. FACOAL170(ISO), EC 6.2.1.3
   H + CoA + ATP + fa11 => PPi + AMP + Iso C170 CoA C38H64N7O17P3S1  (cytosol)
   Genes: mmp0566

51. isoheptadecanoyl-1-acylglycerol-3-phosphate O-acyltransferase, EC 2.3.1.51
   Iso C170 CoA C38H64N7O17P3S1 + 1-isoheptadecanoyl-sn-glycerol_3-phosphate => CoA + 1_2-diisoheptadecanoyl-sn-glycerol_3-phosphate  (cytosol)

52. isoheptadecanoyl-phosphatidate cytidylyltransferase, EC 2.7.7.41
   CTP + 1_2-diisoheptadecanoyl-sn-glycerol_3-phosphate <=> PPi + CDP-1_2-diisoheptadecanoylglycerol  (cytosol)
   Genes: mmp1698

53. isoheptadecanoyl-CDPdiacylglycerol-serine O-phosphatidyltransferase, EC 2.7.8.8
   L-Serine + CDP-1_2-diisoheptadecanoylglycerol => H + CMP + Diisoheptadecanoylphosphatidylserine  (cytosol)
   Genes: mmp1171

54. isoheptadecanoyl-phosphatidylserine decarboxylase, EC 4.1.1.65
   2 H + Diisoheptadecanoylphosphatidylserine => CO2 + Diisoheptadecanoylphosphatidylethanolamine  (cytosol)

55. isoheptadecanoyl-CDPdiacylglycerol:sn-glycerol-3-phosphate 3-phosphatidyltransferase, EC 2.7.8.5
   CDP-1_2-diisoheptadecanoylglycerol + Glycerol-3-phosphate => CMP + Diisoheptadecanoylphosphatidylglycerophosphate  (cytosol)

56. isoheptadecanoyl-Phosphatidylglycerophosphate phosphohydrolase, EC 3.1.3.27
   H2O + Diisoheptadecanoylphosphatidylglycerophosphate => H + Phosphate + Diisoheptadecanoylphosphatidylglycerol  (cytosol)
   Genes: mmp1631

57. isoheptadecanoyl-cardiolipin synthase
   2 Diisoheptadecanoylphosphatidylglycerol => Glycerol + Isoheptadecanoylcardiolipin_B._subtilis  (cytosol)

58. isoheptadecanoyl-glycerol-3-phosphate O-acyltransferase, EC 2.3.1.15
   Iso C170 CoA C38H64N7O17P3S1 + Glycerol-3-phosphate => CoA + 1-isoheptadecanoyl-sn-glycerol_3-phosphate  (cytosol)

59. Biotin synthase, EC 2.8.1.6
   S-Adenosyl-L-methionine + Dethiobiotin + S => H + L-Methionine + 5'-Deoxyadenosine + BIOT  (cytosol)
   Genes: mmp1238

60. CDP-diacylglycerol synthetase (n-C14:0), EC 2.7.7.41
   CTP + 1_2-ditetradecanoyl-sn-glycerol_3-phosphate <=> PPi + CDP-1_2-ditetradecanoylglycerol  (cytosol)
   Genes: mmp1698

61. Phosphatidylserine syntase (n-C14:0), EC 2.7.8.8
   L-Serine + CDP-1_2-ditetradecanoylglycerol => H + CMP + phosphatidylserine_ditetradecanoyl  (cytosol)
   Genes: mmp1171

62. FACOAL140(ISO), EC 6.2.1.3
   H + CoA + ATP + fa1 => PPi + AMP + Iso C140 CoA C35H58N7O17P3S1  (cytosol)
   Genes: mmp0566

63. Methyltransferase, EC 2.1.1.-
   Tetrahydropteroyltri-L-glutamate + S-Adenosyl-L-methionine => H + 5-Methyltetrahydropteroyltri-L-glutamate + S-Adenosyl-homocysteine  (cytosol)
   Genes: mmp0401

64. FACOAL150(anteiso), EC 6.2.1.3
   H + CoA + ATP + fa4 => PPi + AMP + Anteiso C150 CoA C36H60N7O17P3S1  (cytosol)
   Genes: mmp0566

65. isopentadecanoyl-phosphatidate cytidylyltransferase, EC 2.7.7.41
   CTP + 1_2-diisopentadecanoyl-sn-glycerol_3-phosphate <=> PPi + CDP-1_2-diisopentadecanoylglycerol  (cytosol)
   Genes: mmp1698

66. isopentadecanoyl-CDPdiacylglycerol-serine O-phosphatidyltransferase, EC 2.7.8.8
   L-Serine + CDP-1_2-diisopentadecanoylglycerol => H + CMP + Diisopentadecanoylphosphatidylserine  (cytosol)
   Genes: mmp1171

67. palmitoyl-lipoteichoic acid synthesis (n=24), linked, N-acetylglucosamine substituted, EC 2.7.8.-
   24 UDP-N-acetylglucosamine + Palmitoyllipoteichoic_acid_n=24__linked__unsubstituted <=> 24 UDP + Palmitoyllipoteichoic_acid_n=24__linked__N-acetyl-D-glucosamine  (cytosol)
   Genes: mmp1423

68. isotetradecanoyl-lipoteichoic acid synthesis (n=24), linked, N-acetylglucosamine substituted, EC 2.7.8.-
   24 UDP-N-acetylglucosamine + Isotetradecanoyllipoteichoic_acid_n=24__linked__unsubstituted <=> 24 UDP + Isotetradecanoyllipoteichoic_acid_n=24__linked__N-acetyl-D-glucosamine  (cytosol)
   Genes: mmp1423

69. FACOAL170(anteiso), EC 6.2.1.3
   H + CoA + ATP + fa12 => PPi + AMP + Anteiso C170 CoA C38H64N7O17P3S1  (cytosol)
   Genes: mmp0566

70. anteisoheptadecanoyl-1-acylglycerol-3-phosphate O-acyltransferase, EC 2.3.1.51
   Anteiso C170 CoA C38H64N7O17P3S1 + 1-anteisoheptadecanoyl-sn-glycerol_3-phosphate => CoA + 1_2-dianteisoheptadecanoyl-sn-glycerol_3-phosphate  (cytosol)

71. anteisoheptadecanoyl-phosphatidate cytidylyltransferase, EC 2.7.7.41
   CTP + 1_2-dianteisoheptadecanoyl-sn-glycerol_3-phosphate <=> PPi + CDP-1_2-dianteisoheptadecanoylglycerol  (cytosol)
   Genes: mmp1698

72. anteisoheptadecanoyl-CDPdiacylglycerol-serine O-phosphatidyltransferase, EC 2.7.8.8
   L-Serine + CDP-1_2-dianteisoheptadecanoylglycerol => H + CMP + Dianteisoheptadecanoylphosphatidylserine  (cytosol)
   Genes: mmp1171

73. anteisoheptadecanoyl-phosphatidylserine decarboxylase, EC 4.1.1.65
   2 H + Dianteisoheptadecanoylphosphatidylserine => CO2 + Dianteisoheptadecanoylphosphatidylethanolamine  (cytosol)

74. anteisoheptadecanoyl-CDPdiacylglycerol:sn-glycerol-3-phosphate 3-phosphatidyltransferase, EC 2.7.8.5
   CDP-1_2-dianteisoheptadecanoylglycerol + Glycerol-3-phosphate => CMP + Dianteisoheptadecanoylphosphatidylglycerophosphate  (cytosol)

75. anteisoheptadecanoyl-Phosphatidylglycerophosphate phosphohydrolase, EC 3.1.3.27
   H2O + Dianteisoheptadecanoylphosphatidylglycerophosphate => H + Phosphate + Dianteisoheptadecanoylphosphatidylglycerol  (cytosol)
   Genes: mmp1631

76. anteisoheptadecanoyl-cardiolipin synthase
   2 Dianteisoheptadecanoylphosphatidylglycerol => Glycerol + Anteisoheptadecanoylcardiolipin_B._subtilis  (cytosol)

77. anteisoheptadecanoyl-glycerol-3-phosphate O-acyltransferase, EC 2.3.1.15
   Anteiso C170 CoA C38H64N7O17P3S1 + Glycerol-3-phosphate => CoA + 1-anteisoheptadecanoyl-sn-glycerol_3-phosphate  (cytosol)

78. isoheptadecanoyl-lipoteichoic acid synthesis (n=24), linked, N-acetylglucosamine substituted, EC 2.7.8.-
   24 UDP-N-acetylglucosamine + Isoheptadecanoyllipoteichoic_acid_n=24__linked__unsubstituted <=> 24 UDP + Isoheptadecanoyllipoteichoic_acid_n=24__linked__N-acetyl-D-glucosamine  (cytosol)
   Genes: mmp1423

79. Undecaprenyl-diphospho-N-acetylmuramoyl-(N-acetylglucosamine)-, EC 6.3.1.2
   ATP + NH3 + Undecaprenyl-diphospho-N-acetylmuramoyl-N-acetylglucosamine-L-alanyl-D-glutamyl-L-lysyl-D-alanyl-D-alanine => H + Phosphate + ADP + Undecaprenyl-diphospho-N-acetylmuramoyl-N-acetylglucosamine-L-alanyl-D-glutaminyl-L-lysyl-D-alanyl-D-alanine  (cytosol)
   Genes: mmp1206

80. cpd00155 phosphorylase, EC 2.4.1.1
   H + Phosphate + Glycogen <=> Glucose-1-phosphate + glycogenn-1  (cytosol)
   Genes: mmp1220

81. aminopeptidase
   H2O + gly-pro-L => H + Glycine + L-Proline  (cytosol)
   Genes: mmp1204 or mmp1444

82. aminopeptidase, EC 3.4.13.18
   H2O + Ala-Leu => L-Alanine + L-Leucine  (cytosol)
   Genes: mmp1204 or mmp1444

83. CDP-diacylglycerol synthetase (n-C12:0), EC 2.7.7.41
   CTP + 1_2-didodecanoyl-sn-glycerol_3-phosphate <=> PPi + CDP-1_2-didodecanoylglycerol  (cytosol)
   Genes: mmp1698

84. Phosphatidylserine syntase (n-C12:0), EC 2.7.8.8
   L-Serine + CDP-1_2-didodecanoylglycerol => H + CMP + phosphatidylserine_didodecanoyl  (cytosol)
   Genes: mmp1171

85. fatty-acid--CoA ligase (octadecenoate), EC 6.2.1.3
   H + CoA + ATP + octadecenoate => PPi + AMP + Octadecenoyl-CoA  (cytosol)
   Genes: mmp0566

86. anteisopentadecanoyl-lipoteichoic acid synthesis (n=24), linked, N-acetylglucosamine substituted, EC 2.7.8.-
   24 UDP-N-acetylglucosamine + Anteisopentadecanoyllipoteichoic_acid_n=24__linked__unsubstituted <=> 24 UDP + Anteisopentadecanoyllipoteichoic_acid_n=24__linked__N-acetyl-D-glucosamine  (cytosol)
   Genes: mmp1423

87. anteisopentadecanoyl-phosphatidate cytidylyltransferase, EC 2.7.7.41
   CTP + 1_2-dianteisopentadecanoyl-sn-glycerol_3-phosphate <=> CDP-1_2-dianteisopentadecanoylglycerol + PPi  (cytosol)
   Genes: mmp1698

88. anteisopentadecanoyl-CDPdiacylglycerol-serine O-phosphatidyltransferase, EC 2.7.8.8
   L-Serine + CDP-1_2-dianteisopentadecanoylglycerol => H + Dianteisopentadecanoylphosphatidylserine + CMP  (cytosol)
   Genes: mmp1171

89. CDP-diacylglycerol synthetase (n-C16:1), EC 2.7.7.41
   CTP + 1_2-dihexadec-9-enoyl-sn-glycerol_3-phosphate <=> PPi + CDP-1_2-dihexadec-9-enoylglycerol  (cytosol)
   Genes: mmp1698

90. Phosphatidylserine syntase (n-C16:1), EC 2.7.8.8
   L-Serine + CDP-1_2-dihexadec-9-enoylglycerol => H + CMP + phosphatidylserine_dihexadec-9-enoyl  (cytosol)
   Genes: mmp1171

91. fatty-acid--CoA ligase (hexadecenoate), peroxisomal, EC 6.2.1.3
   H + CoA + ATP + hexadecenoate => PPi + AMP + Hexadecenoyl-CoA  (cytosol)
   Genes: mmp0566

92. isopentadecanoyl-lipoteichoic acid synthesis (n=24), linked, N-acetylglucosamine substituted, EC 2.7.8.-
   24 UDP-N-acetylglucosamine + Isopentadecanoyllipoteichoic_acid_n=24__linked__unsubstituted <=> 24 UDP + Isopentadecanoyllipoteichoic_acid_n=24__linked__N-acetyl-D-glucosamine  (cytosol)
   Genes: mmp1423

93. adenylate kinase (Inorganic triphosphate), EC 2.7.4.3
   H + AMP + Triphosphate => ADP + PPi  (cytosol)

94. FMN-dependent monooxygenase (taurine), EC 1.14.14.5
   O2 + Taurine + FMNH2 => Sulfite + H2O + Aminoacetaldehyde + FMN  (cytosol)
   Genes: mmp0058

95. aldehyde dehydrogenase (aminoacetaldehyde, NAD)
   H2O + NAD + Aminoacetaldehyde => 2 H + NADH + Glycine  (cytosol)
   Genes: mmp1487

96. D-Glucose-1-phosphate:riboflavin 5'-phosphotransferase, EC 2.7.1.42
   FMN + (2R,3S,4R,5R)-2,3,4,5,6-pentahydroxyhexanal => Riboflavin + Glucose-1-phosphate  (cytosol)

97. LPS heptose kinase I (LPS core synthesis), EC 2.7.-.-
   ATP + heptosyl-heptosyl-kdo2-lipidA => ADP + phospho-heptosyl-heptosyl-kdo2-lipidA  (cytosol)

98. heptosyltransferase III (LPS core synthesis), EC 2.4.1.-
   ADP-L-glycero-D-manno-heptose + phospho-heptosyl-heptosyl-kdo2-lipidA => ADP + heptosyl-phospho-heptosyl-heptosyl-kdo2-lipidA  (cytosol)

99. LPS heptose kinase II (LPS core synthesis)
   ATP + heptosyl-phospho-heptosyl-heptosyl-kdo2-lipidA => ADP + phospho-heptosyl-phospho-heptosyl-heptosyl-kdo2-lipidA  (cytosol)

100. 3-deoxy-D-manno-octulosonic acid transferase III (LPS core biosynthesis)
   CMP-KDO + phospho-heptosyl-phospho-heptosyl-heptosyl-kdo2-lipidA => CMP + kdo-phospho-heptosyl-phospho-heptosyl-heptosyl-kdo2-lipidA  (cytosol)

101. rhamnosyltransferase I (LPS core biosynthesis)
   dTDP-rhamnose + kdo-phospho-heptosyl-phospho-heptosyl-heptosyl-kdo2-lipidA => dTDP + inner_core_oligosaccharide_lipid_A  (cytosol)

102. glucosyltransferase I (LPS core synthesis), EC 2.4.1.-
   UDP-glucose + inner_core_oligosaccharide_lipid_A => UDP + glucosyl-inner_core_oligosaccharide_lipid_A  (cytosol)
   Genes: mmp1293

103. galactosyltransferase I (LPS core synthesis), EC 2.4.1.-
   UDP-glucose + glucosyl-inner_core_oligosaccharide_lipid_A => UDP + galactosyl-glucosyl-inner_core_oligosaccharide_lipid_A  (cytosol)

104. glucosyltransferase II (LPS core synthesis), EC 2.4.1.-
   UDP-glucose + galactosyl-glucosyl-inner_core_oligosaccharide_lipid_A => UDP + glucosyl-galactosyl-glucosyl-inner_core_oligosaccharide_lipid_A  (cytosol)

105. glucosyltransferase III (LPS core synthesis), EC 2.4.1.-
   UDP-glucose + glucosyl-galactosyl-glucosyl-inner_core_oligosaccharide_lipid_A => UDP + glucosyl-glucosyl-galactosyl-glucosyl-inner_core_oligosaccharide_lipid_A  (cytosol)

106. heptosyltransferase IV (LPS core synthesis), EC 2.4.1.56
   ADP-L-glycero-D-manno-heptose + glucosyl-glucosyl-galactosyl-glucosyl-inner_core_oligosaccharide_lipid_A => ADP + core_oligosaccharide_lipid_A  (cytosol)
   Genes: mmp0356

107. guanylate kinase (GMP:dATP), EC 2.7.4.8
   dATP + GMP => dADP + GDP  (cytosol)

108. 2-octaprenyl-6-methoxyphenol hydroxylase
   O2 + 2-Octaprenyl-6-methoxyphenol => H2O + 2-Octaprenyl-6-methoxy-1_4-benzoquinone  (cytosol)

109. Peptidoglycan subunit synthesis
   Undecaprenyl-diphospho-N-acetylmuramoyl-N-acetylglucosamine-L-ala-D-glu-meso-2-6-diaminopimeloyl-D-ala-D-ala + Peptidoglycan_polymer_n-1_subunits => Bactoprenyl_diphosphate + Peptidoglycan_polymer_n_subunits  (cytosol)

110. Adenosine 3',5'-bisphosphate 3'(2')-phosphohydrolase, EC 3.1.3.7
   H2O + Adenosine_3-5-bisphosphate => H + Phosphate + AMP  (cytosol)

111. 2-octaprenylphenol hydroxylase
   O2 + 2 2-Octaprenylphenol => 2 2-Octaprenyl-6-hydroxyphenol  (cytosol)

112. 2,3-diketo-5-methylthio-1-phosphopentane degradation reaction
   3 H2O + 2 NAD + 2_3-diketo5-methylthio-1-phosphopentane => 5 H + Phosphate + Formate + 2 NADH + 4-methylthio_2-oxobutyrate  (cytosol)

113. Formate dehydrogenase
   H + Formate + Coenzyme_F420 <=> CO2 + Reduced_coenzyme_F420  (cytosol)
   Genes: (mmp0138 and mmp0139) or (mmp1297 and mmp1298)

114. Formate-utilizing heterodisulfide reductase
   2 Formate + Oxidizedferredoxin + CoM-S-S-CoB => 2 CO2 + Reducedferredoxin + CoM + HTP  (cytosol)
   Genes: ((mmp0825 or mmp1697) and ((mmp1053 and mmp1054) or (mmp1155 and mmp1154))) and ((mmp0138 and mmp0139) or (mmp1297 and mmp1298))

115. Succinate oxidoreductase
   Fumarate + CoM + HTP => Succinate + CoM-S-S-CoB  (cytosol)
   Genes: mmp1277 and mmp1067

116. HdrABC
   Oxidizedferredoxin + CoM-S-S-CoB + 2 H2 => 2 H + Reducedferredoxin + CoM + HTP  (cytosol)
   Genes: ((mmp0825 and mmp0821 and mmp0822 and mmp0823 and mmp0824) or (mmp1697 and mmp1692 and mmp1693 and mmp1694 and mmp1695 and mmp1696)) and ((mmp1053 and mmp1054) or (mmp1155 and mmp1154))

117. Formylmethanofuran:(NAD) oxidoreductase, EC 1.2.99.5
   H2O + Oxidizedferredoxin + Formylmethanofuran <=> H + CO2 + Reducedferredoxin + Methanofuran  (cytosol)
   Genes: (mmp1244 and mmp1245 and mmp1246 and mmp1247 and mmp1248 and (mmp1249 or mmp0070)) or (mmp0508 and mmp0509 and mmp0510 and (mmp0511 or mmp0512))

118. rxn05938, EC 1.2.7.1
   H + CO2 + Acetyl-CoA + Reducedferredoxin <=> CoA + Oxidizedferredoxin + Pyruvate  (cytosol)
   Genes: mmp1504 and mmp1502 and mmp1505 and mmp1507 and mmp1503 and mmp1506

119. 2-oxoglutarate synthase (rev), EC 1.2.7.3
   H + CO2 + Reducedferredoxin + Succinyl-CoA <=> CoA + 2-Oxoglutarate + Oxidizedferredoxin  (cytosol)
   Genes: mmp1687 and mmp1316 and mmp0003 and mmp1315

120. Carbon monoxide dehydrogenase
   2 H + CO2 + CoA + Reducedferredoxin + 5-Methyl-H4MPT <=> Acetyl-CoA + H2O + Oxidizedferredoxin + H4MPT  (cytosol)
   Genes: mmp0979 and mmp0980 and mmp0981 and mmp0982 and mmp0983 and mmp0984 and mmp0985

121. b-ketoacyl synthetase (n-C14:0), EC 2.3.1.41
   17 H + Acetyl-CoA + 12 NADPH + 6 Malonyl-CoA => 6 CO2 + 7 CoA + 5 H2O + 12 NADP + Myristic_acid  (cytosol)

122. fatty acid synthase (n-C16:0), EC 2.3.1.85
   3 H + 2 NADPH + Myristic_acid + Malonyl-CoA => CO2 + CoA + H2O + 2 NADP + Palmitate  (cytosol)

123. fatty acid synthase (n-C18:0), EC 2.3.1.85
   3 H + 2 NADPH + Palmitate + Malonyl-CoA => CO2 + CoA + H2O + 2 NADP + Octadecanoate (n-C18:0)  (cytosol)

124. Lysophospholipase L2 (2-acylglycerophosphotidate, n-C18:0), EC 3.1.1.5
   H + Octadecanoate (n-C18:0) + Glycerol-3-phosphate => H2O + 2-octadecanoyl-sn-glycerol_3-phosphate  (cytosol)

125. Phospholipase A1 (phosphatidate, n-C18:0) (periplasm), EC 3.1.1.32
   H + Octadecanoate (n-C18:0) + 2-octadecanoyl-sn-glycerol_3-phosphate => H2O + 1_2-dioctadecanoyl-sn-glycerol_3-phosphate  (cytosol)
   Genes: mmp0276

126. CDP-diacylglycerol synthetase (n-C18:0), EC 2.7.7.41
   CTP + 1_2-dioctadecanoyl-sn-glycerol_3-phosphate <=> PPi + CDP-1_2-dioctadecanoylglycerol  (cytosol)
   Genes: mmp1698

127. Phosphatidylserine syntase (n-C18:0), EC 2.7.8.8
   L-Serine + CDP-1_2-dioctadecanoylglycerol => H + CMP + phosphatidylserine_dioctadecanoyl  (cytosol)
   Genes: mmp1171

128. Phosphatidylserine decarboxylase (n-C18:0), EC 4.1.1.65
   2 H + phosphatidylserine_dioctadecanoyl => CO2 + phosphatidylethanolamine_dioctadecanoyl  (cytosol)

129. Phosphatidylglycerol synthase (n-C18:0), EC 2.7.8.5
   CDP-1_2-dioctadecanoylglycerol + Glycerol-3-phosphate => CMP + Phosphatidylglycerophosphate_dioctadecanoyl  (cytosol)

130. phosphatidylglycerol phosphate phosphatase (n-C18:0), EC 3.1.3.27
   H2O + Phosphatidylglycerophosphate_dioctadecanoyl => H + Phosphate + Phosphatidylglycerol_dioctadecanoyl  (cytosol)
   Genes: mmp1631

131. stearoyl-cardiolipin synthase
   2 Phosphatidylglycerol_dioctadecanoyl => Glycerol + Stearoylcardiolipin_B._subtilis  (cytosol)

132. fatty acid synthase (n-C14:0), EC 2.3.1.85
   CO2 + CoA + H2O + 2 NADP + Myristic_acid => 3 H + 2 NADPH + ddca + Malonyl-CoA  (cytosol)

133. acyl-[acyl-carrier-protein] synthetase  (n-C12:0), EC 6.2.1.20
   H + ATP + ACP + ddca => PPi + AMP + Dodecanoyl-ACP  (cytosol)

134. 3-hydroxy-myristoyl-ACP synthesis
   2 H + NADPH + Malonyl-acyl-carrierprotein- + Dodecanoyl-ACP => CO2 + NADP + ACP + HMA  (cytosol)

135. C180SN
   7 CO2 + 8 H2O + 16 NADP + 7 ACP + Octadecanoyl-ACP => 23 H + 16 NADPH + 7 Malonyl-acyl-carrierprotein- + Acetoacetyl-ACP  (cytosol)

136. 5-methyl-hexanoyl-ACP:malonyl-[acyl-carrier-protein] C-acyltransferase (decarboxylating), EC 2.3.1.0
   H + 5-methyl-hexanoyl-ACP + Malonyl-acyl-carrierprotein- => CO2 + ACP + 7-methyl-3-oxo-octanoyl-ACP  (cytosol)
   Genes: mmp1211

137. 7-methyl-3-oxo-octanoyl-ACP:NADP+ oxidoreductase, EC 1.1.1.0
   H + NADPH + 7-methyl-3-oxo-octanoyl-ACP => NADP + 7-methyl-3-hydroxy-octanoyl-ACP  (cytosol)

138. 7-methyl-3-hydroxy-octanoyl-ACP hydro-lyase, EC 4.2.1.0
   7-methyl-3-hydroxy-octanoyl-ACP => H2O + 7-methyl-trans-oct-2-enoyl-ACP  (cytosol)

139. 7-methyl-trans-oct-2-enoyl-ACP:NADP+ oxidoreductase (A-specific), EC 1.3.1.0
   H + NADPH + 7-methyl-trans-oct-2-enoyl-ACP => NADP + 7-methyl-octanoyl-ACP  (cytosol)

140. 7-methyl-octanoyl-ACP:malonyl-[acyl-carrier-protein] C-acyltransferase (decarboxylating), EC 2.3.1.0
   H + Malonyl-acyl-carrierprotein- + 7-methyl-octanoyl-ACP => CO2 + ACP + 9-methyl-3-oxo-decanoyl-ACP  (cytosol)
   Genes: mmp1211

141. 9-methyl-3-oxo-decanoyl-ACP:NADP+ oxidoreductase, EC 1.1.1.0
   H + NADPH + 9-methyl-3-oxo-decanoyl-ACP => NADP + 9-methyl-3-hydroxy-decanoyl-ACP  (cytosol)

142. 9-methyl-3-hydroxy-decanoyl-ACP hydro-lyase, EC 4.2.1.0
   9-methyl-3-hydroxy-decanoyl-ACP => H2O + 9-methyl-trans-dec-2-enoyl-ACP  (cytosol)

143. 9-methyl-trans-dec-2-enoyl-ACP:NADP+ oxidoreductase (A-specific), EC 1.3.1.0
   H + NADPH + 9-methyl-trans-dec-2-enoyl-ACP => NADP + 9-methyl-decanoyl-ACP  (cytosol)

144. 9-methyl-decanoyl-ACP:malonyl-[acyl-carrier-protein] C-acyltransferase (decarboxylating), EC 2.3.1.0
   H + Malonyl-acyl-carrierprotein- + 9-methyl-decanoyl-ACP => CO2 + ACP + 11-methyl-3-oxo-dodecanoyl-ACP  (cytosol)
   Genes: mmp1211

145. 11-methyl-3-oxo-dodecanoyl-ACP:NADP+ oxidoreductase, EC 1.1.1.0
   H + NADPH + 11-methyl-3-oxo-dodecanoyl-ACP => NADP + 11-methyl-3-hydroxy-dodecanoyl-ACP  (cytosol)

146. 11-methyl-3-hydroxy-dodecanoyl-ACP hydro-lyase, EC 4.2.1.0
   11-methyl-3-hydroxy-dodecanoyl-ACP => H2O + 11-methyl-trans-dodec-2-enoyl-ACP  (cytosol)

147. 11-methyl-trans-dodec-2-enoyl-ACP:NADP+ oxidoreductase (A-specific), EC 1.3.1.0
   H + NADPH + 11-methyl-trans-dodec-2-enoyl-ACP => NADP + 11-methyl-dodecanoyl-ACP  (cytosol)

148. 11-methyl-dodecanoyl-ACP:malonyl-[acyl-carrier-protein] C-acyltransferase (decarboxylating), EC 2.3.1.0
   H + Malonyl-acyl-carrierprotein- + 11-methyl-dodecanoyl-ACP => CO2 + ACP + 13-methyl-3-oxo-tetra-decanoyl-ACP  (cytosol)
   Genes: mmp1211

149. 13-methyl-3-oxo-tetra-decanoyl-ACP:NADP+ oxidoreductase, EC 1.1.1.0
   H + NADPH + 13-methyl-3-oxo-tetra-decanoyl-ACP => NADP + 13-methyl-3-hydroxy-tetra-decanoyl-ACP  (cytosol)

150. 13-methyl-3-hydroxy-tetra-decanoyl-ACP hydro-lyase, EC 4.2.1.0
   13-methyl-3-hydroxy-tetra-decanoyl-ACP => H2O + 13-methyl-trans-tetra-dec-2-enoyl-ACP  (cytosol)

151. 13-methyl-trans-tetra-dec-2-enoyl-ACP:NADP+ oxidoreductase (A-specific), EC 1.3.1.0
   H + NADPH + 13-methyl-trans-tetra-dec-2-enoyl-ACP => NADP + 13-methyl-tetra-decanoyl-ACP  (cytosol)

152. 13-methyl-tetra-decanoyl-ACP:malonyl-[acyl-carrier-protein] C-acyltransferase (decarboxylating), EC 2.3.1.0
   H + Malonyl-acyl-carrierprotein- + 13-methyl-tetra-decanoyl-ACP => CO2 + ACP + 15-methyl-3-oxo-hexa-decanoyl-ACP  (cytosol)
   Genes: mmp1211

153. 15-methyl-3-oxo-hexa-decanoyl-ACP:NADP+ oxidoreductase, EC 1.1.1.0
   H + NADPH + 15-methyl-3-oxo-hexa-decanoyl-ACP => NADP + 15-methyl-3-hydroxy-hexa-decanoyl-ACP  (cytosol)

154. 15-methyl-3-hydroxy-hexa-decanoyl-ACP hydro-lyase, EC 4.2.1.0
   15-methyl-3-hydroxy-hexa-decanoyl-ACP => H2O + 15-methyl-trans-hexa-dec-2-enoyl-ACP  (cytosol)

155. 15-methyl-trans-hexa-dec-2-enoyl-ACP:NAD+ oxidoreductase (A-specific), EC 1.3.1.0
   H + NADH + 15-methyl-trans-hexa-dec-2-enoyl-ACP => NAD + 15-methyl-hexa-decanoyl-ACP  (cytosol)

156. 15-methyl-hexa-decanoyl-ACP:[acyl-carrier-protein] transferase, EC 2.3.1.0
   CoA + 15-methyl-hexa-decanoyl-ACP => Iso C170 CoA C38H64N7O17P3S1 + ACP  (cytosol)

157. 2-methylbutanoyl-CoA:[acyl-carrier-protein] transferase, EC 2.3.1.0
   ACP + 2-Methylbutyryl-CoA => CoA + 2-methylbutyryl-ACP  (cytosol)

158. 4-methyl-3-oxo-hexanoyl-ACP:malonyl-[acyl-carrier-protein] C-acyltransferase (decarboxylating), EC 2.3.1.0
   H + Malonyl-acyl-carrierprotein- + 2-methylbutyryl-ACP => CO2 + ACP + 4-methyl-3-oxo-hexanoyl-ACP  (cytosol)
   Genes: mmp1211

159. 4-methyl-3-oxo-hexanoyl-ACP:NADP+ oxidoreductase, EC 1.1.1.0
   H + NADPH + 4-methyl-3-oxo-hexanoyl-ACP => NADP + 4-methyl-3-hydroxy-hexanoyl-ACP  (cytosol)

160. 4-methyl-3-hydroxy-hexanoyl-ACP hydro-lyase, EC 4.2.1.0
   4-methyl-3-hydroxy-hexanoyl-ACP => H2O + 4-methyl-trans-hex-2-enoyl-ACP  (cytosol)

161. 4-methyl-trans-hex-2-enoyl-ACP:NADP+ oxidoreductase (A-specific), EC 1.3.1.0
   H + NADPH + 4-methyl-trans-hex-2-enoyl-ACP => NADP + 4-methyl-hexanoyl-ACP  (cytosol)

162. 4-methyl-hexanoyl-ACP:malonyl-[acyl-carrier-protein] C-acyltransferase (decarboxylating), EC 2.3.1.0
   H + Malonyl-acyl-carrierprotein- + 4-methyl-hexanoyl-ACP => CO2 + ACP + 6-methyl-3-oxo-octanoyl-ACP  (cytosol)
   Genes: mmp1211

163. 6-methyl-3-oxo-octanoyl-ACP:NADP+ oxidoreductase, EC 1.1.1.0
   H + NADPH + 6-methyl-3-oxo-octanoyl-ACP => NADP + 6-methyl-3-hydroxy-octanoyl-ACP  (cytosol)

164. 6-methyl-3-hydroxy-octanoyl-ACP hydro-lyase, EC 4.2.1.0
   6-methyl-3-hydroxy-octanoyl-ACP => H2O + 6-methyl-trans-oct-2-enoyl-ACP  (cytosol)

165. 6-methyl-trans-oct-2-enoyl-ACP:NADP+ oxidoreductase (A-specific), EC 1.3.1.0
   H + NADPH + 6-methyl-trans-oct-2-enoyl-ACP => NADP + 6-methyl-octanoyl-ACP  (cytosol)

166. 6-methyl-octanoyl-ACP:malonyl-[acyl-carrier-protein] C-acyltransferase (decarboxylating), EC 2.3.1.0
   H + Malonyl-acyl-carrierprotein- + 6-methyl-octanoyl-ACP => CO2 + ACP + 8-methyl-3-oxo-decanoyl-ACP  (cytosol)
   Genes: mmp1211

167. 8-methyl-3-oxo-decanoyl-ACP:NADP+ oxidoreductase, EC 1.1.1.0
   H + NADPH + 8-methyl-3-oxo-decanoyl-ACP => NADP + 8-methyl-3-hydroxy-decanoyl-ACP  (cytosol)

168. 8-methyl-3-hydroxy-decanoyl-ACP hydro-lyase, EC 4.2.1.0
   8-methyl-3-hydroxy-decanoyl-ACP => H2O + 8-methyl-trans-dec-2-enoyl-ACP  (cytosol)

169. 8-methyl-trans-dec-2-enoyl-ACP:NADP+ oxidoreductase (A-specific), EC 1.3.1.0
   H + NADPH + 8-methyl-trans-dec-2-enoyl-ACP => NADP + 8-methyl-decanoyl-ACP  (cytosol)

170. 8-methyl-decanoyl-ACP:malonyl-[acyl-carrier-protein] C-acyltransferase (decarboxylating), EC 2.3.1.0
   H + Malonyl-acyl-carrierprotein- + 8-methyl-decanoyl-ACP => CO2 + ACP + 10-methyl-3-oxo-dodecanoyl-ACP  (cytosol)
   Genes: mmp1211

171. 10-methyl-3-oxo-dodecanoyl-ACP:NADP+ oxidoreductase, EC 1.1.1.0
   H + NADPH + 10-methyl-3-oxo-dodecanoyl-ACP => NADP + 10-methyl-3-hydroxy-dodecanoyl-ACP  (cytosol)

172. 10-methyl-3-hydroxy-dodecanoyl-ACP hydro-lyase, EC 4.2.1.0
   10-methyl-3-hydroxy-dodecanoyl-ACP => H2O + 10-methyl-trans-dodec-2-enoyl-ACP  (cytosol)

173. 10-methyl-trans-dodec-2-enoyl-ACP:NADP+ oxidoreductase (A-specific), EC 1.3.1.0
   H + NADPH + 10-methyl-trans-dodec-2-enoyl-ACP => NADP + 10-methyl-dodecanoyl-ACP  (cytosol)

174. 10-methyl-dodecanoyl-ACP:malonyl-[acyl-carrier-protein] C-acyltransferase (decarboxylating), EC 2.3.1.0
   H + Malonyl-acyl-carrierprotein- + 10-methyl-dodecanoyl-ACP => CO2 + ACP + 12-methyl-3-oxo-tetra-decanoyl-ACP  (cytosol)
   Genes: mmp1211

175. 12-methyl-3-oxo-tetra-decanoyl-ACP:NADP+ oxidoreductase, EC 1.1.1.0
   H + NADPH + 12-methyl-3-oxo-tetra-decanoyl-ACP => NADP + 12-methyl-3-hydroxy-tetra-decanoyl-ACP  (cytosol)

176. 12-methyl-3-hydroxy-tetra-decanoyl-ACP hydro-lyase, EC 4.2.1.0
   12-methyl-3-hydroxy-tetra-decanoyl-ACP => H2O + 12-methyl-trans-tetra-dec-2-enoyl-ACP  (cytosol)

177. 12-methyl-trans-tetra-dec-2-enoyl-ACP:NADP+ oxidoreductase (A-specific), EC 1.3.1.0
   H + NADPH + 12-methyl-trans-tetra-dec-2-enoyl-ACP => NADP + 12-methyl-tetra-decanoyl-ACP  (cytosol)

178. 12-methyl-tetra-decanoyl-ACP:malonyl-[acyl-carrier-protein] C-acyltransferase (decarboxylating), EC 2.3.1.0
   H + Malonyl-acyl-carrierprotein- + 12-methyl-tetra-decanoyl-ACP => CO2 + ACP + 14-methyl-3-oxo-hexa-decanoyl-ACP  (cytosol)
   Genes: mmp1211

179. 14-methyl-3-oxo-hexa-decanoyl-ACP:NADP+ oxidoreductase, EC 1.1.1.0
   H + NADPH + 14-methyl-3-oxo-hexa-decanoyl-ACP => NADP + 14-methyl-3-hydroxy-hexa-decanoyl-ACP  (cytosol)

180. 14-methyl-3-hydroxy-hexa-decanoyl-ACP hydro-lyase, EC 4.2.1.0
   14-methyl-3-hydroxy-hexa-decanoyl-ACP => H2O + 14-methyl-trans-hexa-dec-2-enoyl-ACP  (cytosol)

181. 14-methyl-trans-hexa-dec-2-enoyl-ACP:NAD+ oxidoreductase (A-specific), EC 1.3.1.0
   H + NADH + 14-methyl-trans-hexa-dec-2-enoyl-ACP => NAD + 14-methyl-hexa-decanoyl-ACP  (cytosol)

182. 14-methyl-hexa-decanoyl-ACP:[acyl-carrier-protein] transferase, EC 2.3.1.0
   CoA + 14-methyl-hexa-decanoyl-ACP => Anteiso C170 CoA C38H64N7O17P3S1 + ACP  (cytosol)

183. tetradecanoyl-ACP:[acyl-carrier-protein] transferase, EC 2.3.1.1
   Myristoyl-CoA + ACP => CoA + Myristoyl-ACP  (cytosol)

184. 3-methylbutanoyl-CoA:[acyl-carrier-protein] transferase, EC 2.3.1.0
   ACP + Isovaleryl-CoA => CoA + isovaleryl-ACP  (cytosol)

185. 3-methylbutanoyl-ACP:malonyl-[acyl-carrier-protein] C-acyltransferase (decarboxylating), EC 2.3.1.0
   H + Malonyl-acyl-carrierprotein- + isovaleryl-ACP => CO2 + ACP + 5-methyl-3-oxo-hexanoyl-ACP  (cytosol)
   Genes: mmp1211

186. 5-methyl-3-oxo-hexanoyl-ACP:NADP+ oxidoreductase, EC 1.1.1.0
   H + NADPH + 5-methyl-3-oxo-hexanoyl-ACP => NADP + 5-methyl-3-hydroxy-hexanoyl-ACP  (cytosol)

187. 5-methyl-3-hydroxy-hexanoyl-ACP hydro-lyase, EC 4.2.1.0
   5-methyl-3-hydroxy-hexanoyl-ACP => H2O + 5-methyl-trans-hex-2-enoyl-ACP  (cytosol)

188. 5-methyl-trans-hex-2-enoyl-ACP:NADP+ oxidoreductase (A-specific), EC 1.3.1.0
   H + NADPH + 5-methyl-trans-hex-2-enoyl-ACP => NADP + 5-methyl-hexanoyl-ACP  (cytosol)

189. indolepyruvate ferredoxin oxidoreductase
   CoA + Oxidizedferredoxin + Indole-3-pyruvate <=> H + CO2 + Reducedferredoxin + S-2-(indol-3-yl)acetyl-CoA  (cytosol)
   Genes: (mmp0315 and mmp0316) or (mmp0713 and mmp0714)

190. 2-Acetolactate pyruvate-lyase (carboxylating), EC 2.2.1.6
   ALCTT + TPP <=> Pyruvate + 2-Hydroxyethyl-ThPP  (cytosol)
   Genes: mmp0651 and mmp0650

191. (S)-2-Aceto-2-hydroxybutanoate pyruvate-lyase (carboxylating), EC 2.2.1.6
   2-Hydroxyethyl-ThPP + 2-Oxobutyrate <=> 2-Aceto-2-hydroxybutanoate + TPP  (cytosol)
   Genes: mmp0651 and mmp0650

192. fumarate reductase, EC 1.3.99.1
   Fumarate + Menaquinol_8 <=> Succinate + Menaquinone_8  (cytosol)
   Genes: (mmp1277 and mmp1067) or mmp1277

193. dihydroorotic acid (menaquinone-8), EC 1.3.3.1
   Menaquinone_8 + S-Dihydroorotate => Menaquinol_8 + Orotate  (cytosol)
   Genes: mmp0439 and mmp0919

194. fumarate reductase, EC 1.3.99.1
   Fumarate + 2-Demethylmenaquinol_8 <=> Succinate + 2-Demethylmenaquinone_8  (cytosol)
   Genes: (mmp1277 and mmp1067) or mmp1277

195. S-adenosylmethione:2-demethylmenaquinone methyltransferase
   S-Adenosyl-L-methionine + 2-Demethylmenaquinone_8 => H + Menaquinone_8 + S-Adenosyl-homocysteine  (cytosol)
   Genes: mmp0497

196. Trimethylamine N-oxide reductase (demethylmenaquinol 8)
   H2O + 2-Demethylmenaquinone_8 + CH33N => H + 2-Demethylmenaquinol_8 + CH33NO  (cytosol)
   Genes: mmp1502

197. PPTT, EC 2.5.1.33
   Isopentenyldiphosphate + All trans Pentaprenyl diphosphate C25H41O7P2 => PPi + all-trans-Hexaprenyl_diphosphate  (cytosol)
   Genes: mmp0045

198. trans-hexaprenyltranstransferase, EC 2.5.1.30
   Isopentenyldiphosphate + all-trans-Hexaprenyl_diphosphate <=> PPi + all-trans-Heptaprenyl_diphosphate  (cytosol)
   Genes: mmp0045

199. rxn12008, EC 2.5.1.-
   Isopentenyldiphosphate + all-trans-Heptaprenyl_diphosphate => PPi + Farnesylfarnesylgeraniol  (cytosol)
   Genes: mmp0045

200. APSPTi, EC 1.8.4.10
   Reduced thioredoxin + APS => Oxidized thioredoxin + Sulfite + AMP  (cytosol)
   Genes: mmp1681